One subsystem of blankName (saracardoso/Metabolic_Models), a genome-scale metabolic model of Homo sapiens: 63 reactions and 50 genes.

reaction | equation | compartment | EC | gene rule | PMID
MAR00457 | ATP + glycerate => 3-phospho-D-glycerate + ADP + H+ | cytosol | 2.7.1.31 | GLYCTK | 16753811, 216417, 2537226, 6252205
MAR03839 | 3-phospho-D-glycerate + NAD+ <=> 3-phosphonooxypyruvate + H+ + NADH | cytosol | 1.1.1.95 | PHGDH or UBAC2 | 14645240
MAR03841 | 3-phosphonooxypyruvate + glutamate <=> 3-phosphoserine + AKG | cytosol | 2.6.1.52 | PSAT1 | 12633500, 6089514
MAR03843 | 3-phosphoserine + H2O => Pi + serine | cytosol | 3.1.3.3 | VPS29 or PSPH | 4307821 Closed in the default model.
MAR03845 | serine + THF <=> 5,10-methylene-THF + glycine + H2O | cytosol | 2.1.2.1 | SHMT1 | 10762066, 6821365, 8505317
MAR03901 | glycine + SAM => H+ + SAH + sarcosine | cytosol | 2.1.1.20 | GNMT | 9597750
MAR04700 | formaldehyde + H+ + NADPH + sarcosine <=> dimethylglycine + H2O + NADP+ | cytosol | 1.5.8.4 | PDPR or DMGDH | -
MAR04582 | arginine + glycine => guanidinoacetate + ornithine | cytosol | 2.1.4.1 | GATM | 15465786, 9148748 Closed in the default model.
Formation of Hexanoyl-Glycine | glycine + hexanoyl-CoA => CoA + H+ + Hexanoyl-Glycine | cytosol | 2.3.1.13 | GLYAT | 500826, 8283379, 22133302, 8725270 Closed in the default model.
Formation of Suberyl-Glycine | glycine + Suberyl Coenzyme A => CoA + H+ + Suberyl-Glycine | cytosol | 2.3.1.13 | GLYAT | 2775902, 947635 Closed in the default model.
MAR03883 | serine => H+ + NH3 + pyruvate | cytosol | 4.3.1.17, 4.3.1.19 | SDS or SDSL or SRR | 4433562 Closed in the default model.
MAR04198 | pyruvate + serine => alanine + hydroxypyruvate | cytosol | 2.6.1.51 | AGXT | 10347152, 6469715
MAR04199 | H2O + N-acetyl-L-alanine <=> acetate + alanine | cytosol | 3.5.1.14 | ABHD14A-ACY1 or ACY1 | 9518469
MAR04200 | serine => dehydroalanine + H2O | cytosol | 4.3.1.17, 4.3.1.19 | SDS or SDSL or SRR | 4433562
MAR03974 | dehydroalanine + H2O => H+ + NH3 + pyruvate | cytosol | 4.3.1.17, 4.3.1.19 | SDS or SDSL or SRR | 15618015, 4156834 Closed in the default model.
MAR00460 | ATP + glycerate => 3-phospho-D-glycerate + ADP + H+ | mitochondria | 2.7.1.31 | GLYCTK | 16753811, 216417, 2537226, 6252205
MAR03750 | CoA + H+ + isobutyrylglycine => glycine + isobutyryl-CoA | mitochondria | 2.3.1.13 | GLYAT or GLYATL2 or GLYATL1 | 3707752 Closed in the default model.
MAR03771 | CoA + H+ + isovalerylglycine <=> glycine + isovaleryl-CoA | mitochondria | 2.3.1.13 | GLYAT or GLYATL2 or GLYATL1 | 3707752
MAR03782 | 2-methylbutyryl-CoA + glycine => 2-methylbutyrylglycine + CoA + H+ | mitochondria | 2.3.1.13 | GLYAT or GLYATL2 or GLYATL1 | 3707752 Closed in the default model.
MAR03847 | CoA + L-2-amino-3-oxobutanoic acid <=> acetyl-CoA + glycine | mitochondria | 2.3.1.29 | GCAT | -
Acetylation of Glycine | acetyl-CoA + glycine => CoA + H+ + Acetyl-Glycine | mitochondria | - | - | 24816252
Acetylation of Threonine | acetyl-CoA + threonine => CoA + H+ + Acetyl-Threonine | mitochondria | - | - | 24816252 Closed in the default model.
Acetylation of Homoserine | acetyl-CoA + homoserine => CoA + H+ + Acetylhomoserine | mitochondria | - | - | 24816252 Closed in the default model.
MAR04742 | glycine + H+ + succinyl-CoA => 5-aminolevulinate + CO2 + CoA | mitochondria | 2.3.1.37 | ALAS1 or ALAS2 or CPNE7 | 7592562
MAR04792 | 5,10-methylene-THF + glycine + H2O <=> serine + THF | mitochondria | 2.1.2.1 | SHMT2 | 10762066, 6821365, 8505317
MAR08434 | S-aminomethyldihydrolipoamide + THF => 5,10-methylene-THF + dihydrolipoamide + H+ + NH3 | mitochondria | 1.8.1.4, 2.1.2.10 | DLD and GCSH and AMT and GLDC | -
MAR06409 | H+ + lipoamide + NADH <=> dihydrolipoamide + NAD+ | mitochondria | 1.8.1.4, 2.1.2.10 | DLD and GCSH and AMT and GLDC | 2643922
MAR08436 | S-aminomethyldihydrolipoylprotein + THF => 5,10-methylene-THF + dihydrolipoylprotein + H+ + NH3 | mitochondria | 1.8.1.4, 2.1.2.10 | DLD and GCSH and AMT and GLDC | -
MAR08437 | H+ + lipoylprotein + NADH <=> dihydrolipoylprotein + NAD+ | mitochondria | 1.8.1.4, 2.1.2.10 | DLD and GCSH and AMT and GLDC | -
MAR08433 | glycine + H+ + lipoamide => CO2 + S-aminomethyldihydrolipoamide | mitochondria | 1.8.1.4, 2.1.2.10 | DLD and GCSH and AMT and GLDC | -
MAR08435 | glycine + H+ + lipoylprotein => CO2 + S-aminomethyldihydrolipoylprotein | mitochondria | 1.4.4.2 | DLD and GCSH and AMT and GLDC | -
Formation of Propionyl-Glycine | glycine + propanoyl-CoA => CoA + H+ + Propionyl-Glycine | mitochondria | 2.3.1.13 | GLYAT | - Closed in the default model.
Formation of Tiglylglycine | glycine + tiglyl-CoA => CoA + H+ + Tiglyl Glycine | mitochondria | 2.3.1.13 | GLYAT | - Closed in the default model.
MAR03770 | 3-methylcrotonyl-CoA + FADH2 <=> FAD + isovaleryl-CoA | mitochondria | 1.3.8.5 | ACADSB | -
MAR03752 | FADH2 + methacrylyl-CoA <=> FAD + isobutyryl-CoA | mitochondria | 1.3.8.5 | ACADSB | -
MAR03772 | 3-methylcrotonoylglycine + CoA + H+ => 3-methylcrotonyl-CoA + glycine | mitochondria | 2.3.1.13 | GLYAT or GLYATL2 or GLYATL1 | 657530, 11406611 Closed in the default model.
MAR03784 | 2-methylbutyryl-CoA + FAD <=> FADH2 + tiglyl-CoA | mitochondria | 1.3.8.5 | ACADSB | -
MAR03849 | H2O + O2 + sarcosine => formaldehyde + glycine + H2O2 | peroxisome | 1.5.3.1, 1.5.99.1 | SARDH or PIPOX | - Closed in the default model.
MAR04789 | glycine + H2O + O2 => glyoxalate + H+ + H2O2 + NH3 | peroxisome | 1.4.3.3 | DAO | - Closed in the default model.
MAR04791 | alanine + glyoxalate => glycine + pyruvate | peroxisome | 2.6.1.44 | AGXT | - Closed in the default model.
MAR04467 | pyruvate + serine => alanine + hydroxypyruvate | peroxisome | 2.6.1.51 | AGXT | - Closed in the default model.
MAR03852 | aminoacetone + H2O + O2 => H+ + H2O2 + methylglyoxal + NH3 | cytosol | 1.4.3.21 | AOC3 | -
MAR03856 | H+ + methylglyoxal + NADH => D-lactaldehyde + NAD+ | cytosol | 1.1.1.79, 1.1.1.81 | GRHPR | -
MAR03860 | H+ + L-2-amino-3-oxobutanoic acid => aminoacetone + CO2 | mitochondria | - | - | -
MAR03939 | 2-amino-3-oxoadipate + CoA => glycine + succinyl-CoA | mitochondria | 2.3.1.37 | ALAS1 or ALAS2 or CPNE7 | 7592562 Closed in the default model.
MAR04584 | ATP + creatine <=> ADP + creatine-phosphate + H+ | cytosol | 2.7.3.2 | CKM or CKMT2 or CKB or CKMT1A or CKMT1B | -
MAR04696 | choline + NAD+ => betaine_aldehyde + H+ + NADH | cytosol | 1.1.99.1 | CHDH | -
MAR04697 | betaine_aldehyde + H2O + NAD+ => betaine + 2 H+ + NADH | cytosol | 1.2.1.8 | ALDH7A1 | 10505788, 7646513
MAR04699 | betaine + homocysteine => dimethylglycine + methionine | cytosol | 2.1.1.5 | BHMT2 or BHMT | -
MAR04698 | betaine_aldehyde + H2O + NADP+ => betaine + 2 H+ + NADPH | cytosol | 1.2.1.8 | ALDH7A1 | 10505788, 7646513
MAR04788 | alanine + glyoxalate => glycine + pyruvate | mitochondria | 2.6.1.44 | AGXT2 or AGXT | -
MAR08439 | dimethylglycine + FAD + H2O => FADH2 + formaldehyde + sarcosine | mitochondria | 1.5.8.4 | DMGDH | -
MAR08441 | choline + FAD => betaine_aldehyde + FADH2 | mitochondria | 1.1.99.1 | CHDH | -
MAR08440 | betaine_aldehyde + H2O + NAD+ => betaine + 2 H+ + NADH | mitochondria | 1.2.1.8 | ALDH7A1 | -
MAR09718 | ATP + homoserine => ADP + H+ + O-phospho-L-homoserine | cytosol | 2.7.1.39 | - | -
MAR09486 | H2O + O-phospho-L-homoserine => Pi + threonine | cytosol | 4.2.3.1 | THNSL1 | -
MAR04284 | threonine => acetaldehyde + glycine | cytosol | - | - | - Closed in the default model.
MAR04348 | threonine => 2-oxobutyrate + H+ + NH3 | cytosol | 4.3.1.19 | SDS or SDSL | - Closed in the default model.
MAR08442 | 2-oxobutyrate + CoA + NAD+ => CO2 + NADH + propanoyl-CoA | cytosol | 1.2.7.2 | - | - Closed in the default model.
MAR05392 | 6 ATP + 6 glutamate + THF => 6 ADP + 6 H+ + 6 Pi + THF-hexaglutamate | cytosol | 6.3.2.17 | FPGS | 16859665, 2645826, 2695555, 7027025, 7142207
MAR05393 | 6 H2O + THF-hexaglutamate => 6 glutamate + THF | cytosol | 3.4.19.9 | GGH | 12909365, 16859665
MAR07702 | glyoxalate + H+ + NADPH <=> glycolate + NADP+ | cytosol | 1.1.1.79, 1.1.1.81 | GRHPR | -
MAR07703 | glycolate + O2 => glyoxalate + H2O2 | cytosol | 1.1.3.15 | HAO1 or HAO2 | -

Genes: GLYCTK, GLYAT, GLYATL2, GLYATL1, ACADSB, PHGDH, UBAC2, PSAT1, VPS29, PSPH, SHMT1, GCAT, SARDH, PIPOX, AOC3, GRHPR, SDS, SDSL, SRR, GNMT, ALAS1, ALAS2, CPNE7, AGXT, ABHD14A-ACY1, ACY1, GATM, CKM, CKMT2, CKB, CKMT1A, CKMT1B, CHDH, ALDH7A1, BHMT2, BHMT, PDPR, DMGDH, AGXT2, DAO, SHMT2, FPGS, GGH, DLD, GCSH, AMT, GLDC, HAO1, HAO2, THNSL1

Subsystem: Glycine, serine and threonine metabolism